One subsystem of SRR9206140.asm1 (Gibbons-Lab/2021_microbiome_course_data), a genome-scale metabolic model of an organism or community that the file does not name: 7 reactions and 1 gene.
The model file names no subsystems; reactions are grouped by the subsystem or pathway that their identifiers have in BiGG, VMH, KEGG or MetaCyc, so a group may be only a fragment of its pathway.

1. Acetamide transport, extracellular
   Acetamide [extracellular space] => Acetamide [cytosol]
   MetaNetX MNXR95496

2. Release of biotin across the basolatral membrane
   Biotin [cytosol] <=> Biotin [extracellular space]
   Rhea 28458, 28459; MetaNetX MNXR96333

3. DH23t
   2,3-Dihydroxybenzoate [cytosol] + H+ [cytosol] => 2,3-dihydroxybenzoate [extracellular space]

4. HAMt
   Hydroxylamine [extracellular space] => Hydroxylamine [cytosol]

5. IBTOLt
   Isobutanol [cytosol] => Isobutanol [extracellular space]

6. IVALt
   Isovalerate [cytosol] => Isovalerate [extracellular space]

7. Inorganic phosphate exchange, diffusion
   Phosphate [cytosol] => Phosphate [extracellular space]
   Genes: k141_19_45
   Rhea 32823, 32824; MetaNetX MNXR102871

Subsystem: Transport of unknown mechanism